Cardiolipin Biosynthesis CL(8:0/10:0/a-13:0/a-13:0) (SMP0226508)

Organism: Homo sapiens
Category: Metabolite Pathway / Metabolic

Description:
Cardiolipin (CL) is an important component of the inner mitochondrial membrane where it constitutes about 20% of the total lipid composition. It is essential for the optimal function of numerous enzymes that are involved in mitochondrial energy metabolism (Wikipedia). Cardiolipin biosynthesis occurs mainly in the mitochondria, but there also exists an alternative synthesis route for CDP-diacylglycerol that takes place in the endoplasmic reticulum. This second route may supplement this pathway. All membrane-localized enzymes are coloured dark green in the image. First, dihydroxyacetone phosphate (or glycerone phosphate) from glycolysis is used by the cytosolic enzyme glycerol-3-phosphate dehydrogenase [NAD(+)] to synthesize sn-glycerol 3-phosphate. Second, the mitochondrial outer membrane enzyme glycerol-3-phosphate acyltransferase esterifies an acyl-group to the sn-1 position of sn-glycerol 3-phosphate to form 1-acyl-sn-glycerol 3-phosphate (lysophosphatidic acid or LPA). Third, the enzyme 1-acyl-sn-glycerol-3-phosphate acyltransferase converts LPA into phosphatidic acid (PA or 1,2-diacyl-sn-glycerol 3-phosphate) by esterifying an acyl-group to the sn-2 position of the glycerol backbone. PA is then transferred to the inner mitochondrial membrane to continue cardiolipin synthesis. Fourth, magnesium-dependent phosphatidate cytidylyltransferase catalyzes the conversion of PA into CDP-diacylglycerol. Fifth, CDP-diacylglycerol--glycerol-3-phosphate 3-phosphatidyltransferase synthesizes phosphatidylglycerophosphate (PGP). Sixth, phosphatidylglycerophosphatase and protein-tyrosine phosphatase dephosphorylates PGP to form phosphatidylglycerol (PG). Last, cardiolipin synthase catalyzes the synthesis of cardiolipin by transferring a phosphatidyl group from a second CDP-diacylglycerol to PG. It requires a divalent metal cation cofactor.

Reactions among these elements:
1. Dihydroxyacetone phosphate + NADH => Glycerol 3-phosphate + NAD; enzyme: Glycerol-3-phosphate dehydrogenase [NAD(+)], cytoplasmic (GPD1)
2. Octanoyl-CoA + Glycerol 3-phosphate => Coenzyme A + LysoPA(8:0/0:0); enzyme: Glycerol-3-phosphate acyltransferase (GPAM)

Proteins:
Glycerol-3-phosphate dehydrogenase [NAD(+)], cytoplasmic (GPD1, P21695); 1-Acyl-sn-glycerol-3-phosphate acyltransferase epsilon (AGPAT5, Q9NUQ2); Phosphatidate cytidylyltransferase 2 (CDS2, O95674); CDP-diacylglycerol--glycerol-3-phosphate 3-phosphatidyltransferase, mitochondrial (PGS1, Q32NB8); Phosphatidylglycerophosphatase and protein-tyrosine phosphatase 1 (PTPMT1, Q8WUK0); Cardiolipin synthase (CRLS1, Q9UJA2); Glycerol-3-phosphate acyltransferase

Genes in the diagram:
GPAM

Metabolites:
CDP-DG(a-13:0/a-13:0); Coenzyme A; Cytidine monophosphate; Cytidine triphosphate; Decanoyl-CoA; Dihydroxyacetone phosphate; Glycerol 3-phosphate; Hydrogen Ion; LysoPA(8:0/0:0); NAD; NADH; Octanoyl-CoA; PA(8:0/10:0); PG(16:0/16:0); Phosphate; Pyrophosphate; Water

References:
PMID 16678169, PMID 21173190, PMID 22409430, PMID 18238778, PMID 24549054, PMID 7772607, PMID 14702039, PMID 17974005